Pathway: Nitrogen cycle - Aestuarium zhoushanense
KEGG pathway rbz01310
Organism: Aestuarium zhoushanense (Prokaryotes > Bacteria > Alphaproteobacteria > Aestuarium)
Genes are placed on KEGG's reference pathway by orthology. The organism may not use every step.
Class: Pathway map

This map is essentially the same as map00910 Nitrogen metabolism, but an emphasis here is how chemical compounds are transformed as a biogeochemical cycle and how different microorganisms are involved in specific transformation processes represented by KEGG module M numbers. They include: nitrogen fixation of converting atmospheric nitrogen to ammonia by diazotrophs, such as Rhizobium and Klebsiella, nitrification or oxidation of ammonia to nitrite and nitrate by denitrifying bacteria, such as Nitrosospira, denitrification or reduction of nitrate ultimately to molecular nitrogen by denitrifying bacteria, such as Pseudomonas, dissimilatory nitrate reduction from nitrate to ammonia by many bacteria including Enterobacteria, and annamox or anaerobic ammonium oxidation for conversion of nitrite and ammonium ion directly to molecular nitrogen by certain Planctomycetota. In the nitrogen cycle, eukaryotes are involved only in the energy-consuming assimilatory nitrate reduction. More details of organism groups responsible for each transformation step can be viewed from Taxonomy mapping.

## Assimilatory nitrate reduction, nitrate => ammonia (module M00531, complete in this genome)
1) Nitrate => Nitrite. Nitrite + Acceptor + H2O <=> Nitrate + Reduced acceptor (R00798, EC 1.7.99.-). Catalysed by assimilatory nitrate reductase catalytic subunit: B9057_09935.
2) Nitrite => Ammonia. Ammonia + 3 NAD+ + 2 H2O <=> Nitrite + 3 NADH + 3 H+ (R00787, EC 1.7.1.4). Catalysed by nitrite reductase [NAD(P)H] small subunit: B9057_09940; nitrite reductase [NAD(P)H] large subunit: B9057_09945. Alternatively: Ammonia + 3 NADP+ + 2 H2O <=> Nitrite + 3 NADPH + 3 H+ (R00789, EC 1.7.1.4). Catalysed by nitrite reductase [NAD(P)H] small subunit: B9057_09940; nitrite reductase [NAD(P)H] large subunit: B9057_09945.

## Denitrification, nitrate => nitrogen (module M00529, partly present)
1) Nitrate => Nitrite. Reaction R00798 (B9057_09935), as in step 1 of module M00531.
2) Nitrite => Nitric oxide. Nitric oxide + H2O + Ferricytochrome c <=> Nitrite + Ferrocytochrome c + H+ (R00783, EC 1.7.2.1). Catalysed by nitrite reductase (NO-forming): B9057_15895. Alternatively: Nitric oxide + H2O + Oxidized azurin <=> Nitrite + Reduced azurin + H+ (R00785, EC 1.7.2.1). Catalysed by nitrite reductase (NO-forming): B9057_15895.
3) Nitric oxide => Nitrous oxide. 2 Nitric oxide + 2 Ferrocytochrome c + 2 H+ <=> Nitrous oxide + 2 Ferricytochrome c + H2O (R00294, EC 1.7.2.5). Catalysed by nitric oxide reductase subunit C: B9057_15880; nitric oxide reductase subunit B: B9057_15875.
4) Nitrous oxide => Nitrogen. Nitrogen + 2 Ferricytochrome c + H2O <=> Nitrous oxide + 2 Ferrocytochrome c + 2 H+ (R02804, EC 1.7.2.4). Catalysed by nitrous-oxide reductase: B9057_15825.

## Modules complete in this genome
- Assimilatory nitrate reduction, nitrate => ammonia (M00531)
